Lipids in an organism or community that the file does not name
Subsystem of 4A10 (sirno/niche_expansion_data), a genome-scale metabolic model of an organism or community that the file does not name. It holds 4 reactions and 9 genes.
The model file names no subsystems; reactions are grouped by the subsystem or pathway that their identifiers have in BiGG, VMH, KEGG or MetaCyc, so a group may be only a fragment of its pathway.

reaction | equation | compartment | EC | gene rule | PMID
Acyl CoA dehydrogenase  2 methylbutnoyl CoA | O2 + 2 2-Methylbutanoyl-CoA => 2 H2O + 2 Trans-2-Methylbut-2-enoyl-CoA | cytosol | 1.3.99.2 | SEED_fig_1060_7_peg_197 | -
Acyl CoA dehydrogenase  decanoyl CoA | NAD+ + Decanoyl CoA <=> Trans-Dec-2-enoyl-CoA + H+ + NADH | cytosol | 1.1.1, 1.3.99.3 | SEED_fig_1060_7_peg_3617 | -
Acyl CoA dehydrogenase  dodecanoyl CoA | NAD+ + Dodecanoyl CoA n C120CoA <=> H+ + NADH + Trans Dodec 2 enoyl CoA | cytosol | - | SEED_fig_1060_7_peg_3617 | -
B-ketoacyl synthetase (n-C14:0) | Acetyl-CoA + 17 H+ + 6 Malonyl-CoA + 12 NADPH => 6 CO2 + 7 CoA + 5 H2O + 12 NADP+ + Tetradecanoate (n-C14:0) | cytosol | 2.3.1.41 | (SEED_fig_1060_7_peg_2500 and SEED_fig_1060_7_peg_3085) or (SEED_fig_1060_7_peg_1811 and SEED_fig_1060_7_peg_3708 and SEED_fig_1060_7_peg_3712 and SEED_fig_1060_7_peg_3852) or (SEED_fig_1060_7_peg_1811 and SEED_fig_1060_7_peg_2500 and SEED_fig_1060_7_peg_3559 and SEED_fig_1060_7_peg_3708 and SEED_fig_1060_7_peg_3712) | -